Path2Models BMID000000141047: Chlorocyclohexane and chlorobenzene degradation
Organism: Bifidobacterium bifidum (strain PRL2010)
1 reaction and 2 genes.
The model assigns no subsystems; reactions are grouped by the KEGG pathway of their KEGG reaction, so a group may be only a fragment of its pathway. Arrows are two-way because the pipeline did not curate directions.

1. Chloroacetic acid halidohydrolase, EC 3.8.1.10, 3.8.1.2, 3.8.1.3, 3.8.1.9
   H(+) + glycolate + Cl(-) <=> chloroacetate + H2O  (intracellular)
   Genes: MetaCyc_GHBC_926_MONOMER or MetaCyc_GHBC_603_MONOMER
   KEGG R05287

Genes: MetaCyc_GHBC_926_MONOMER, MetaCyc_GHBC_603_MONOMER